Metabolism of other amino acids in Homo sapiens
Subsystem of blankName (saracardoso/Metabolic_Models), a genome-scale metabolic model of Homo sapiens. It holds 12 reactions and 9 genes.

reaction | equation | compartment | EC | gene rule | PMID
MAR07128 | ATP + H+ + selenate -> adenylylselenate + PPi | cytosol | 2.7.7.4 | PAPSS1 or PAPSS2 | -
MAR07129 | adenylylselenate + ATP -> 3-phosphoadenylylselenate + ADP + H+ | cytosol | 2.7.1.25 | PAPSS1 or PAPSS2 | -
MAR07130 | 3-phosphoadenylylselenate + NADPH -> H+ + NADP+ + PAP + selenite | cytosol | - | - | -
MAR07131 | 4 H+ + 3 NADPH + selenite <-> 3 H2O + 3 NADP+ + selenide | cytosol | 1.8.1.9 | TXNRD2 or TXNRD3 or TXNRD1 | -
MAR07133 | alanine + H+ + pyridoxal-phosphate + selenide <-> pyridoxine-phosphate + selenocysteine | cytosol | 4.4.1.16 | SCLY | -
MAR07140 | H+ + SAH + se-methyl-L-selenocysteine <-> SAM + selenocysteine | cytosol | 2.1.1.9 | - | -
MAR07137 | H2O + selenomethionine <-> 2-oxobutyrate + H+ + methaneselenol + NH3 | cytosol | 4.4.1.1 | CTH | -
MAR07141 | H2O + se-methyl-L-selenocysteine -> H+ + methaneselenol + NH3 + pyruvate | cytosol | 4.4.1.16 | SCLY | -
MAR07647 | D-alanine + H2O + O2 -> H+ + H2O2 + NH3 + pyruvate | peroxisome | 1.4.3.3 | DAO | - Closed in the default model.
MAR08689 | D-arginine + H2O + O2 -> 5-guanidino-2-oxopentanoate + H+ + H2O2 + NH3 | peroxisome | 1.4.3.3 | DAO | -
MAR08690 | D-ornithine + H2O + O2 -> 5-amino-2-oxopentanoic acid + H+ + H2O2 + NH3 | peroxisome | 1.4.3.3 | DAO | -
MAR13083 | H+ + hypotaurine + NADH + O2 -> H2O + NAD+ + taurine | cytosol | - | FMO1 | 32156684